Enterococcus_faecalis (RamanLab/Metabolic-Modelling-of-the-ISS-Microbiome): Glutathione metabolism
Organism: Enterococcus faecalis
4 reactions and 4 genes.
The model file names no subsystems; reactions are grouped by the subsystem or pathway that their identifiers have in BiGG, VMH, KEGG or MetaCyc, so a group may be only a fragment of its pathway.

1. L-cysteinylglycine dipeptidase (rxn00650_c0), EC 3.4.11.2, 3.4.11.1, 3.4.13.18, 3.4.11.23, 3.4.13.-
   H2O + Cys-Gly <=> Glycine + L-Cysteine  (cytosol)
   Genes: EF2200 or EF0973
   Rhea 28786, 28784; KEGG R00899; MetaNetX MNXR95828

2. gamma-L-Glutamyl-L-cysteine:glycine ligase (ADP-forming) (rxn00351_c0), EC 6.3.2.3
   ATP + Glycine + gamma-Glutamylcysteine => ADP + Phosphate + GSH + H+  (cytosol)
   Genes: EF3089
   Rhea 13560, 13558; KEGG R00497; MetaNetX MNXR100450, MNXR141837

3. glutathione:NADP+ oxidoreductase (rxn00086_c0), EC 1.6.4.2, 1.8.1.7
   NADP + 2 GSH <=> NADPH + H+ + Oxidized glutathione  (cytosol)
   Genes: EF3270
   Rhea 11742, 11743; KEGG R00115; MetaNetX MNXR100098

4. L-Glutamate:L-cysteine gamma-ligase (ADP-forming) (rxn00646_c0), EC 6.3.2.2
   ATP + L-Glutamate + L-Cysteine => ADP + Phosphate + H+ + gamma-Glutamylcysteine  (cytosol)
   Genes: EF3089
   Rhea 13286, 13288; KEGG R00894; MetaNetX MNXR100074, MNXR141849

Genes: EF3089, EF2200, EF0973, EF3270